Acidovorax_sp__Leaf84_SEED_model (roschlec/phdproject): Galactose metabolism
Organism: Acidovorax sp. Leaf84
5 reactions and 6 genes.
The model file names no subsystems; reactions are grouped by the subsystem or pathway that their identifiers have in BiGG, VMH, KEGG or MetaCyc, so a group may be only a fragment of its pathway.

reaction | equation | compartment | EC | gene rule | PMID
D-Galactonate hydro-lyase | D-Galactonate → H2O + 2-Dehydro-3-deoxy-D-galactonate | cytosol_0 | 4.2.1.6 | fig|1736240.5.peg.4542 or fig|1736240.5.peg.4542 | -
ATP:2-dehydro-3-deoxy-galactonokinase | ATP + 2-Dehydro-3-deoxy-D-galactonate ⇌ ADP + H+ + 2-Dehydro-3-deoxy-D-galactonate 6-phosphate | cytosol_0 | 2.7.1.178, 2.7.1.58 | fig|1736240.5.peg.4544 | -
2 dehydro 3 deoxy D galactonate 6 phosphate D glyceraldehyde 3 phosphate lyase pyruvate forming | 2-Dehydro-3-deoxy-D-galactonate 6-phosphate ⇌ Pyruvate + Glyceraldehyde3-phosphate | cytosol_0 | 4.1.2.21, 4.1.2.55 | fig|1736240.5.peg.4543 or fig|1736240.5.peg.1208 | -
D tagatose 1 6 bisphosphate D glyceraldehyde 3 phosphate lyase glycerone phosphate forming | D-Tagatose 1,6-biphosphate ⇌ Glycerone-phosphate + Glyceraldehyde3-phosphate | cytosol_0 | 4.1.2.40 | fig|1736240.5.peg.3049 | -
UDPglucose 4-epimerase | UDP-glucose ⇌ UDP-galactose | cytosol_0 | 5.1.3.2 | fig|1736240.5.peg.3203 | -